A KEGG organism pathway
Organism: Helicobacter pylori OK113 (Prokaryotes > Bacteria > Campylobacterota > Helicobacter)
Projected from a reference pathway through KEGG orthologs, so not all of it need apply to this organism.

[Genes]
- mutS (HPOK113_0637): recombination and DNA strand exchange inhibitor protein [K07456]
- rep (HPOK113_0920): rep helicase, single-stranded DNA-dependent ATPase [K03657; EC 5.6.2.4]
- rep (HPOK113_1391): DNA helicase II [K03657; EC 5.6.2.4]
- xseA (HPOK113_0268): exodeoxyribonuclease VII large subunit [K03601; EC 3.1.11.6]
- HPOK113_1395: hypothetical protein [K03602; EC 3.1.11.6]
- recJ (HPOK113_0352): single-stranded-DNA specific exonuclease [K07462; EC 3.1.-.-]
- ssb (HPOK113_1200): single-strand DNA-binding protein [K03111]
- dnaE (HPOK113_1373): DNA polymerase III subunit alpha [K02337; EC 2.7.7.7]
- dnaN (HPOK113_0484): DNA polymerase III subunit beta [K02338; EC 2.7.7.7]
- dnaX (HPOK113_0725): DNA polymerase III subunits gamma and tau [K02343; EC 2.7.7.7]
- HPOK113_1202: DNA polymerase III subunit delta [K02340; EC 2.7.7.7]
- holB (HPOK113_1187): DNA polymerase III subunit delta' [K02341; EC 2.7.7.7]
- dnaQ (HPOK113_1466): DNA polymerase III subunit epsilon [K02342; EC 2.7.7.7]
- ligA (HPOK113_0629): NAD-dependent DNA ligase LigA [K01972; EC 6.5.1.2]
- HPOK113_0466: type II adenine specific DNA methyltransferase [K06223; EC 2.1.1.72]
- HPOK113_1413: type II adenine specific DNA methyltransferase [K06223; EC 2.1.1.72]

Name of this pathway: Mismatch repair - Helicobacter pylori OK113
KEGG pathway hpyo03430
Class: Genetic Information Processing > Replication and repair
